# Protein export - Streptococcus agalactiae A909 (serotype Ia)
KEGG pathway sak03060
Organism: Streptococcus agalactiae A909 (serotype Ia) (Prokaryotes > Bacteria > Bacilli > Streptococcus)
Genes are placed on KEGG's reference pathway by orthology. The organism may not use every step.
Class: Genetic Information Processing > Folding, sorting and degradation

The protein export is the active transport of proteins from the cytoplasm to the exterior of the cell, or to the periplasmic compartment in Gram-negative bacteria. The sec dependent pathway is the general protein export system that transports newly synthesized proteins into or across the cell membrane. The translocation channel is formed from a conserved trimeric membrane protein complex, called the Sec61/SecY complex. The twin-arginine translocation (Tat) pathway is another protein transport system that transports folded proteins in bacteria, archaea, and chloroplasts. Many Tat systems comprise three functionally different membrane proteins, TatA, TatB, and TatC, but TatA and TatE seem to have overlapping functions, with TatA having by far the more important role.

Genes
* secY (SAK_0111): preprotein translocase, SecY subunit [K03076]
* SAK_1486: preprotein translocase, SecY subunit, putative [K03076]
* secE (SAK_2003): preprotein translocase, SecE subunit [K03073]
* secG (SAK_1513): preprotein translocase, SecG subunit [K03075]
* yajC (SAK_1875): preprotein translocase, YajC subunit [K03210]
* SAK_0482: membrane protein oxaA, putative [K03217]
* SAK_1623: membrane protein [K03217]
* secA (SAK_1482): preprotein translocase, SecA subunit [K03070; EC 7.4.2.8]
* secA (SAK_1699): preprotein translocase, SecA subunit [K03070; EC 7.4.2.8]
* ffh (SAK_1077): signal recognition particle protein [K03106; EC 3.6.5.4]
* ftsY (SAK_0853): signal recognition particle-docking protein FtsY [K03110]
* lepB (SAK_1038): signal peptidase I [K03100; EC 3.4.21.89]
* lepB (SAK_1443): signal peptidase I [K03100; EC 3.4.21.89]
* lepB (SAK_1731): signal peptidase I [K03100; EC 3.4.21.89]
* lspA (SAK_1399): signal peptidase II [K03101; EC 3.4.23.36]
